One subsystem of Path2Models BMID000000140291, a genome-scale metabolic model of Bacillus cereus (strain ATCC 14579 / DSM 31): 4 reactions and 6 genes.
The model assigns no subsystems; reactions are grouped by the KEGG pathway of their KEGG reaction, so a group may be only a fragment of its pathway. Arrows are two-way because the pipeline did not curate directions.

- H2O + hydrogen phosphonatoacetate(2-) ⇌ H(+) + acetate + phosphate in the intracellular. Phosphonoacetate phosphonohydrolase (EC 3.11.1.2), encoded by BC4942.
- H(+) + CoA + N-acetyl demethylphosphinothricin ⇌ acetyl-CoA(4-) + demethyl-phosphinothricin in the intracellular. acetyl-CoA:demethylphosphinothricin N-acetyltransferase (EC 2.3.1.-), encoded by BC2809.
- (2-aminoethyl)phosphonic acid zwitterion + pyruvate ⇌ L-alanine zwitterion + phosphonoacetaldehyde in the intracellular. (2-Aminoethyl)phosphonate:pyruvate aminotransferase (EC 2.6.1.37), encoded by BC1327 or MetaCyc_GJEU_1327_MONOMER.
- H2O + phosphonoacetaldehyde ⇌ H(+) + acetaldehyde + phosphate in the intracellular. 2-Phosphonoacetaldehyde phosphonohydrolase (EC 3.11.1.1), encoded by BC1326 or MetaCyc_GJEU_1326_MONOMER.

Genes: BC4942, BC1326, MetaCyc_GJEU_1326_MONOMER, BC2809, BC1327, MetaCyc_GJEU_1327_MONOMER

Subsystem: Phosphonate and phosphinate metabolism